Biosynthesis of secondary metabolites - Tepidiforma bonchosmolovskayae (part 2 of 2)
KEGG pathway tbh01110
Organism: Tepidiforma bonchosmolovskayae (Prokaryotes > Bacteria > Chloroflexota > Tepidiforma)
The steps and any description are KEGG's general ones. This genome's genes are matched to them by orthology.

## Further reactions
Glyoxylate + L-Glutamate <=> 2-Oxoglutarate + Glycine. Glycine + 2-Oxoglutarate <=> Glyoxylate + L-Glutamate (R00372, EC 2.6.1.44, 2.6.1.-). Catalysed by alanine-glyoxylate transaminase / serine-glyoxylate transaminase / serine-pyruvate transaminase: Tbon_02420; 2-aminoadipate transaminase: Tbon_13120.
Glycine <=> L-Serine. 5,10-Methylenetetrahydrofolate + Glycine + H2O <=> Tetrahydrofolate + L-Serine (R00945, EC 2.1.2.1). Catalysed by glycine hydroxymethyltransferase: Tbon_04535.
L-Serine + Glyoxylate <=> Hydroxypyruvate + Glycine (R00588, EC 2.6.1.45). Catalysed by alanine-glyoxylate transaminase / serine-glyoxylate transaminase / serine-pyruvate transaminase: Tbon_02420.
Hydroxypyruvate <=> D-Glycerate. D-Glycerate + NAD+ <=> Hydroxypyruvate + NADH + H+ (R01388, EC 1.1.1.26). Catalysed by glyoxylate reductase: Tbon_06910, Tbon_09335.
Glycine <=> Ammonia. Glycine + Tetrahydrofolate + NAD+ <=> 5,10-Methylenetetrahydrofolate + Ammonia + CO2 + NADH + H+ (R01221, EC 1.4.1.27). Catalysed by dihydrolipoyl dehydrogenase: Tbon_07715, lpdA (Tbon_11270); glycine cleavage system T protein (aminomethyltransferase): Tbon_03505.
2-Methoxy-6-all-trans-polyprenyl-1,4-benzoquinol <=> 5-Methoxy-2-methyl-3-(all-trans-polyprenyl)benzene-1,4-diol. S-Adenosyl-L-methionine + 2-Methoxy-6-all-trans-polyprenyl-1,4-benzoquinol <=> S-Adenosyl-L-homocysteine + 5-Methoxy-2-methyl-3-(all-trans-polyprenyl)benzene-1,4-diol (R09737, EC 2.1.1.201). Catalysed by demethylmenaquinone methyltransferase / 2-methoxy-6-polyprenyl-1,4-benzoquinol methylase: Tbon_07090.
D-Fructose 6-phosphate <=> D-Mannose 6-phosphate. D-Mannose 6-phosphate <=> D-Fructose 6-phosphate (R00772, EC 5.3.1.8). Catalysed by glucose/mannose-6-phosphate isomerase: Tbon_02755.
D-Mannose 1-phosphate <=> GDP-mannose. GTP + D-Mannose 1-phosphate <=> Diphosphate + GDP-mannose (R00885, EC 2.7.7.13). Catalysed by mannose-1-phosphate guanylyltransferase: Tbon_02765.
Anthraniloyl-CoA <=> 2-Methylquinolin-4-ol. Anthraniloyl-CoA + 2 Malonyl-CoA <=> 2-Methylquinolin-4-ol + 3 CO2 + 3 CoA (R12049, EC 2.3.1.-). Catalysed by acyl carrier protein: acpP (Tbon_01805), acpP (Tbon_11330).
Indoleglycerol phosphate <=> Indole. Indoleglycerol phosphate <=> Indole + D-Glyceraldehyde 3-phosphate (R02340, EC 4.2.1.20). Catalysed by tryptophan synthase alpha chain: Tbon_02790; tryptophan synthase beta chain: trpB; tryptophan synthase beta chain: Tbon_02870.
L-Methionine <=> S-Adenosyl-L-methionine. Orthophosphate + Diphosphate + S-Adenosyl-L-methionine <=> ATP + L-Methionine + H2O (R00177, EC 2.5.1.6). Catalysed by S-adenosylmethionine synthetase: Tbon_02770.
L-Arogenate <=> L-Phenylalanine. L-Arogenate <=> L-Phenylalanine + H2O + CO2 (R00691, EC 4.2.1.51). Catalysed by prephenate dehydratase: pheA.
trans,trans-Farnesyl diphosphate <=> di-trans,poly-cis-Undecaprenyl diphosphate. trans,trans-Farnesyl diphosphate + 8 Isopentenyl diphosphate <=> di-trans,poly-cis-Undecaprenyl diphosphate + 8 Diphosphate (R06447, EC 2.5.1.31). Catalysed by undecaprenyl diphosphate synthase: Tbon_12355.
Acyl-carrier protein + Malonyl-CoA <=> Malonyl-[acyl-carrier protein]. Malonyl-CoA + Acyl-carrier protein <=> CoA + Malonyl-[acyl-carrier protein] (R01626, EC 2.3.1.39). Catalysed by [acyl-carrier-protein] S-malonyltransferase: fabD (Tbon_01790), fabD (Tbon_11345).
Malonyl-CoA <=> 3,5-Dihydroxyphenylacetyl-CoA. 4 Malonyl-CoA <=> 3,5-Dihydroxyphenylacetyl-CoA + 3 CoA + 4 CO2 + H2O (R06625, EC 2.3.1.246). Catalysed by dehydration protein DpgD: Tbon_09285.
Acetyl-CoA <=> Malonyl-CoA. ATP + Acetyl-CoA + HCO3- <=> ADP + Orthophosphate + Malonyl-CoA (R00742, EC 6.4.1.2). Catalysed by acetyl-CoA carboxylase, biotin carboxylase subunit: Tbon_12830; acetyl-CoA/propionyl-CoA/long-chain acyl-CoA carboxylase, biotin carboxylase, biotin carboxyl carrier protein: Tbon_03395.
Acetate <=> Acetyl-CoA. ATP + Acetate + CoA <=> AMP + Diphosphate + Acetyl-CoA (R00235, EC 6.2.1.1). Catalysed by acetyl-CoA synthetase: acs (Tbon_00275).
Propanoyl-CoA + Acetyl-CoA <=> 2-Methylacetoacetyl-CoA. Propanoyl-CoA + Acetyl-CoA <=> CoA + 2-Methylacetoacetyl-CoA (R00927, EC 2.3.1.16). Catalysed by acetyl-CoA acyltransferase: Tbon_02725, Tbon_03890.
cis-beta-D-Glucosyl-2-hydroxycinnamate <=> cis-2-Hydroxycinnamate. cis-beta-D-Glucosyl-2-hydroxycinnamate + H2O <=> cis-2-Hydroxycinnamate + D-Glucose (R04998, EC 3.2.1.21). Catalysed by beta-glucosidase: Tbon_02590.
Malonyl-CoA <=> Dodecanoyl-[acyl-carrier protein]. Malonyl-CoA + Acetyl-CoA <=> Dodecanoyl-[acyl-carrier protein] (R11671). Catalysed by 3-oxoacyl-[acyl-carrier protein] reductase: Tbon_01310, fabG (Tbon_01795), Tbon_11965; enoyl-[acyl-carrier protein] reductase I: Tbon_05105; [acyl-carrier-protein] S-malonyltransferase: fabD.
Oxaloacetate <=> Phosphoenolpyruvate. ATP + Oxaloacetate <=> ADP + Phosphoenolpyruvate + CO2 (R00341, EC 4.1.1.49). Catalysed by phosphoenolpyruvate carboxykinase (ATP): pckA (Tbon_02690).
Pyruvate <=> Phosphoenolpyruvate. ATP + Pyruvate + H2O <=> AMP + Phosphoenolpyruvate + Orthophosphate (R00199, EC 2.7.9.2). Catalysed by pyruvate, water dikinase: ppsA (Tbon_13250).
Pyruvate <=> Phosphoenolpyruvate. ATP + Pyruvate <=> ADP + Phosphoenolpyruvate (R00200, EC 2.7.1.40). Catalysed by pyruvate kinase: pyk (Tbon_08630), Tbon_10030.
Pyruvate <=> Acetyl-CoA. Pyruvate + CoA + NAD+ <=> Acetyl-CoA + CO2 + NADH + H+ (R00209, EC 1.2.1.104). Catalysed by pyruvate dehydrogenase E1 component subunit alpha: pdhA (Tbon_11265); pyruvate dehydrogenase E1 component subunit beta: Tbon_11260; dihydrolipoyl dehydrogenase: Tbon_07715, lpdA; pyruvate dehydrogenase E2 component (dihydrolipoyllysine-residue acetyltransferase): Tbon_07710, Tbon_11255.
Pyruvate <=> Acetyl-CoA. 2 Reduced ferredoxin + Acetyl-CoA + CO2 + 2 H+ <=> 2 Oxidized ferredoxin + Pyruvate + CoA (R01196, EC 1.2.7.11). Catalysed by 2-oxoglutarate/2-oxoacid ferredoxin oxidoreductase subunit alpha: Tbon_00135; 2-oxoglutarate/2-oxoacid ferredoxin oxidoreductase subunit beta: Tbon_00130.
Sinapyl alcohol <=> Syringyl lignin (R03919, EC 1.11.1.21). Catalysed by catalase-peroxidase: katG (Tbon_06265).
L-Tyrosine <=> 3-(4-Hydroxyphenyl)pyruvate. L-Tyrosine + H2O + Oxygen <=> 3-(4-Hydroxyphenyl)pyruvate + Ammonia + Hydrogen peroxide (R00729, EC 1.4.3.2). Catalysed by L-amino-acid oxidase: Tbon_06950.
L-Tyrosine <=> 3-(4-Hydroxyphenyl)pyruvate. L-Tyrosine + 2-Oxoglutarate <=> 3-(4-Hydroxyphenyl)pyruvate + L-Glutamate (R00734, EC 2.6.1.9). Catalysed by histidinol-phosphate aminotransferase: hisC.
Coniferyl alcohol <=> Guaiacyl lignin (R02596, EC 1.11.1.21). Catalysed by catalase-peroxidase: katG.
4-Coumaryl alcohol <=> p-Hydroxyphenyl lignin (R04007, EC 1.11.1.21). Catalysed by catalase-peroxidase: katG.
Dimethylallyl diphosphate <=> tRNA containing 6-isopentenyladenosine. Dimethylallyl diphosphate + tRNA adenine <=> Diphosphate + tRNA containing 6-isopentenyladenosine (R01122, EC 2.5.1.75). Catalysed by tRNA dimethylallyltransferase: miaA (Tbon_11520).
Dimethylallyl diphosphate <=> 1-Hydroxy-2-methyl-2-butenyl 4-diphosphate. Dimethylallyl diphosphate + 2 Oxidized ferredoxin + H2O <=> 1-Hydroxy-2-methyl-2-butenyl 4-diphosphate + 2 Reduced ferredoxin + 2 H+ (R08210, EC 1.17.7.4). Catalysed by 4-hydroxy-3-methylbut-2-en-1-yl diphosphate reductase: ispH.
Menaquinone <=> Menaquinol. Menaquinone + H+ + NADH <=> Menaquinol + NAD+ (R02964, EC 1.6.5.2). Catalysed by NAD(P)H dehydrogenase (quinone): Tbon_12115.
Phylloquinol <=> Phylloquinone. Phylloquinone + NADH + H+ <=> Phylloquinol + NAD+ (R03816, EC 1.6.5.2). Catalysed by NAD(P)H dehydrogenase (quinone): Tbon_12115.
2-Oxoglutarate <=> Succinyl-CoA. 2 Reduced ferredoxin + Succinyl-CoA + CO2 + 2 H+ <=> 2 Oxidized ferredoxin + 2-Oxoglutarate + CoA (R01197, EC 1.2.7.11, 1.2.7.3). Catalysed by 2-oxoglutarate/2-oxoacid ferredoxin oxidoreductase subunit alpha: Tbon_00135; 2-oxoglutarate/2-oxoacid ferredoxin oxidoreductase subunit beta: Tbon_00130.
2-Oxoglutarate <=> Succinyl-CoA. 2-Oxoglutarate + CoA + NAD+ <=> Succinyl-CoA + CO2 + NADH + H+ (R08549, EC 1.2.1.105). Catalysed by dihydrolipoyl dehydrogenase: Tbon_07715, lpdA.
L-Glutamate <=> 2-Oxoglutarate. 2 L-Glutamate + NADP+ <=> L-Glutamine + 2-Oxoglutarate + NADPH + H+ (R00114, EC 1.4.1.13). Catalysed by glutamate synthase (NADPH) small chain: gltA (Tbon_02330), Tbon_13130.
L-Glutamate <=> L-Glutamyl 5-phosphate. ATP + L-Glutamate <=> ADP + L-Glutamyl 5-phosphate (R00239, EC 2.7.2.11). Catalysed by glutamate 5-kinase: proB (Tbon_08195).
L-Glutamate <=> N-Acetyl-L-glutamate. Acetyl-CoA + L-Glutamate <=> CoA + N-Acetyl-L-glutamate (R00259, EC 2.3.1.1). Catalysed by amino-acid N-acetyltransferase: Tbon_12325; glutamate N-acetyltransferase / amino-acid N-acetyltransferase: argJ (Tbon_12955).
N-Acetyl-L-glutamate <=> N-Acetyl-L-glutamate 5-phosphate. ATP + N-Acetyl-L-glutamate <=> ADP + N-Acetyl-L-glutamate 5-phosphate (R02649, EC 2.7.2.8). Catalysed by acetylglutamate kinase: argB (Tbon_12960).
Protoporphyrin <=> Magnesium protoporphyrin. ATP + Protoporphyrin + Magnesium cation + H2O <=> ADP + Orthophosphate + Magnesium protoporphyrin + 2 H+ (R03877, EC 6.6.1.1). Catalysed by magnesium chelatase subunit I: Tbon_11235.
Heme <=> Heme O. Heme + H2O + trans,trans-Farnesyl diphosphate <=> Heme O + Diphosphate (R07411, EC 2.5.1.141). Catalysed by heme o synthase: Tbon_11570.
Heme O <=> Heme A. Heme O + H2O + 2 Acceptor <=> Heme A + 2 Reduced acceptor (R07412, EC 1.17.99.9). Catalysed by heme a synthase: Tbon_11575.
Heme <=> Biliverdin-IX-delta. Heme + 3 Reduced acceptor + 3 Oxygen <=> Biliverdin-IX-delta + CO + Fe2+ + 3 Acceptor + 3 H2O (R11816, EC 1.14.99.58). Catalysed by heme oxygenase (biliverdin-IX-beta and delta-forming): Tbon_03185.
3-Phospho-D-glycerate <=> 3-Phospho-D-glyceroyl phosphate. ATP + 3-Phospho-D-glycerate <=> ADP + 3-Phospho-D-glyceroyl phosphate (R01512, EC 2.7.2.3). Catalysed by phosphoglycerate kinase: Tbon_11505.
3-Phospho-D-glycerate <=> 3-Phosphonooxypyruvate. 3-Phospho-D-glycerate + NAD+ <=> 3-Phosphonooxypyruvate + NADH + H+ (R01513, EC 1.1.1.95). Catalysed by D-3-phosphoglycerate dehydrogenase / 2-oxoglutarate reductase: Tbon_00805.
L-Homocysteine <=> L-Methionine. 5-Methyltetrahydrofolate + L-Homocysteine <=> Tetrahydrofolate + L-Methionine (R00946, EC 2.1.1.13). Catalysed by 5-methyltetrahydrofolate--homocysteine methyltransferase: metH (Tbon_05125).
2-(2'-Methylthio)ethylmalic acid <=> 3-(2'-Methylthio)ethylmalic acid (R08620, EC 4.2.1.170). Catalysed by 3-isopropylmalate/(R)-2-methylmalate dehydratase large subunit: leuC.
2-Oxo-5-methylthiopentanoic acid <=> Homomethionine. 2-Oxo-5-methylthiopentanoic acid + L-Amino acid <=> Homomethionine + 2-Oxo acid (R08622, EC 2.6.1.-). Catalysed by branched-chain amino acid aminotransferase: Tbon_00525.
D-Glycerate <=> 2-Phospho-D-glycerate. D-Glycerate + ATP <=> 2-Phospho-D-glycerate + ADP (R08572, EC 2.7.1.165). Catalysed by glycerate 2-kinase: Tbon_05025.
2-Phospho-D-glycerate <=> Phosphoenolpyruvate. 2-Phospho-D-glycerate <=> Phosphoenolpyruvate + H2O (R00658, EC 4.2.1.11). Catalysed by enolase 1/2/3: Tbon_00545.
2-Phospho-D-glycerate <=> 3-Phospho-D-glycerate (R01518, EC 5.4.2.11). Catalysed by 2,3-bisphosphoglycerate-dependent phosphoglycerate mutase: Tbon_05665; 2,3-bisphosphoglycerate-dependent phosphoglycerate mutase: Tbon_04365, Tbon_10170.
Ammonia <=> L-Glutamine. L-Glutamine + H2O <=> L-Glutamate + Ammonia (R00256, EC 3.5.1.2, 6.3.5.5). Catalysed by carbamoyl-phosphate synthase large subunit: carB; carbamoyl-phosphate synthase small subunit: carA; phosphoribosylformylglycinamidine synthase subunit PurQ / glutaminase: purQ (Tbon_07150).
L-Proline <=> (S)-1-Pyrroline-5-carboxylate. L-Proline + NAD+ <=> (S)-1-Pyrroline-5-carboxylate + NADH + H+ (R01248, EC 1.5.1.2). Catalysed by pyrroline-5-carboxylate reductase: Tbon_10640.
L-Proline <=> (S)-1-Pyrroline-5-carboxylate. L-Proline + NADP+ <=> (S)-1-Pyrroline-5-carboxylate + NADPH + H+ (R01251, EC 1.5.1.2). Catalysed by pyrroline-5-carboxylate reductase: Tbon_10640.
ATP + Glycerol <=> ADP + sn-Glycerol 3-phosphate (R00847, EC 2.7.1.30). Catalysed by glycerol kinase: glpK (Tbon_12300).
Phosphatidate <=> CDP-diacylglycerol. CTP + Phosphatidate <=> Diphosphate + CDP-diacylglycerol (R01799, EC 2.7.7.41). Catalysed by phosphatidate cytidylyltransferase: Tbon_12350.
Phosphatidate <=> 1-Acyl-sn-glycerol 3-phosphate. Phosphatidate + CoA <=> 1-Acyl-sn-glycerol 3-phosphate + Acyl-CoA (R02241, EC 2.3.1.51). Catalysed by 1-acyl-sn-glycerol-3-phosphate acyltransferase: Tbon_02665.
ADP <=> ATP. ATP + NDP <=> ADP + Nucleoside triphosphate (R00331, EC 2.7.4.6). Catalysed by nucleoside-diphosphate kinase: Tbon_02925.
L-Glutamate 5-semialdehyde <=> L-Glutamyl 5-phosphate. L-Glutamate 5-semialdehyde + Orthophosphate + NADP+ <=> L-Glutamyl 5-phosphate + NADPH + H+ (R03313, EC 1.2.1.41). Catalysed by glutamate-5-semialdehyde dehydrogenase: Tbon_04410.
N-Acetyl-L-glutamate 5-semialdehyde <=> N-Acetyl-L-glutamate 5-phosphate. N-Acetyl-L-glutamate 5-semialdehyde + Orthophosphate + NADP+ <=> N-Acetyl-L-glutamate 5-phosphate + NADPH + H+ (R03443, EC 1.2.1.38). Catalysed by N-acetyl-gamma-glutamyl-phosphate reductase: Tbon_12950.
sn-Glycerol 3-phosphate <=> Glycerone phosphate. sn-Glycerol 3-phosphate + NAD+ <=> Glycerone phosphate + NADH + H+ (R00842, EC 1.1.1.94). Catalysed by glycerol-3-phosphate dehydrogenase (NAD(P)+): Tbon_11435.
sn-Glycerol 3-phosphate <=> Glycerone phosphate. sn-Glycerol 3-phosphate + NADP+ <=> Glycerone phosphate + NADPH + H+ (R00844, EC 1.1.1.94). Catalysed by glycerol-3-phosphate dehydrogenase (NAD(P)+): Tbon_11435.
sn-Glycerol 3-phosphate <=> Glycerone phosphate. sn-Glycerol 3-phosphate + FAD <=> Glycerone phosphate + FADH2 (R00848, EC 1.1.5.3). Catalysed by glycerol-3-phosphate dehydrogenase: Tbon_12295.
sn-Glycerol 3-phosphate <=> 1-Acyl-sn-glycerol 3-phosphate. Acyl phosphate + sn-Glycerol 3-phosphate <=> 1-Acyl-sn-glycerol 3-phosphate + Orthophosphate (R12241, EC 2.3.1.275). Catalysed by acyl phosphate:glycerol-3-phosphate acyltransferase: Tbon_10805, plsY (Tbon_11430).
D-Ribulose 5-phosphate <=> D-Xylulose 5-phosphate (R01529, EC 5.1.3.1). Catalysed by ribulose-phosphate 3-epimerase: rpe (Tbon_09925).
2-Polyprenyl-6-methoxy-1,4-benzoquinone <=> 2-Polyprenyl-3-methyl-6-methoxy-1,4-benzoquinone. 2-Polyprenyl-6-methoxy-1,4-benzoquinone + S-Adenosyl-L-methionine <=> 2-Polyprenyl-3-methyl-6-methoxy-1,4-benzoquinone + S-Adenosyl-L-homocysteine (R08774). Catalysed by demethylmenaquinone methyltransferase / 2-methoxy-6-polyprenyl-1,4-benzoquinol methylase: Tbon_07090.
D-Fructose 6-phosphate <=> D-Fructose 1,6-bisphosphate. ATP + D-Fructose 6-phosphate <=> ADP + D-Fructose 1,6-bisphosphate (R00756, EC 2.7.1.11). Catalysed by 6-phosphofructokinase 1: Tbon_12085.
D-Fructose 1,6-bisphosphate <=> Glycerone phosphate + D-Glyceraldehyde 3-phosphate (R01068, EC 4.1.2.13). Catalysed by fructose-bisphosphate aldolase, class I: Tbon_13160.
D-Glyceraldehyde 3-phosphate <=> Glycerone phosphate (R01015, EC 5.3.1.1). Catalysed by triosephosphate isomerase (TIM): Tbon_11515.
D-Glyceraldehyde 3-phosphate <=> 3-Phospho-D-glyceroyl phosphate. D-Glyceraldehyde 3-phosphate + Orthophosphate + NAD+ <=> 3-Phospho-D-glyceroyl phosphate + NADH + H+ (R01061, EC 1.2.1.12). Catalysed by glyceraldehyde 3-phosphate dehydrogenase (phosphorylating): gap (Tbon_10130).
D-Glyceraldehyde 3-phosphate + D-Fructose 6-phosphate <=> D-Erythrose 4-phosphate + D-Xylulose 5-phosphate. D-Fructose 6-phosphate + D-Glyceraldehyde 3-phosphate <=> D-Erythrose 4-phosphate + D-Xylulose 5-phosphate (R01067, EC 2.2.1.1). Catalysed by transketolase: Tbon_09175, Tbon_09180.
D-Glyceraldehyde 3-phosphate + Sedoheptulose 7-phosphate <=> D-Xylulose 5-phosphate + D-Ribose 5-phosphate. Sedoheptulose 7-phosphate + D-Glyceraldehyde 3-phosphate <=> D-Ribose 5-phosphate + D-Xylulose 5-phosphate (R01641, EC 2.2.1.1). Catalysed by transketolase: Tbon_09175, Tbon_09180.
D-Ribose 5-phosphate <=> 5-Phospho-alpha-D-ribose 1-diphosphate. ATP + D-Ribose 5-phosphate <=> AMP + 5-Phospho-alpha-D-ribose 1-diphosphate (R01049, EC 2.7.6.1). Catalysed by ribose-phosphate pyrophosphokinase: prs (Tbon_06550).
D-Ribose 5-phosphate <=> D-Ribulose 5-phosphate (R01056, EC 5.3.1.6). Catalysed by ribose 5-phosphate isomerase B: rpiB (Tbon_11500).
D-Glyceraldehyde 3-phosphate + Sedoheptulose 7-phosphate <=> D-Erythrose 4-phosphate + D-Fructose 6-phosphate. Sedoheptulose 7-phosphate + D-Glyceraldehyde 3-phosphate <=> D-Erythrose 4-phosphate + D-Fructose 6-phosphate (R08575, EC 2.2.1.2). Catalysed by transaldolase: fsa (Tbon_06455).
D-Fructose 6-phosphate <=> D-Fructose 1,6-bisphosphate. D-Fructose 1,6-bisphosphate + H2O <=> D-Fructose 6-phosphate + Orthophosphate (R00762, EC 3.1.3.11). Catalysed by fructose-1,6-bisphosphatase II: glpX (Tbon_04070).
L-2-Aminoadipate <=> 2-Oxoadipate. L-2-Aminoadipate + 2-Oxoglutarate <=> 2-Oxoadipate + L-Glutamate (R01939, EC 2.6.1.39). Catalysed by 2-aminoadipate transaminase: Tbon_13120.
2-Oxoadipate <=> Glutaryl-CoA. 2-Oxoadipate + CoA + NAD+ <=> Glutaryl-CoA + CO2 + NADH + H+ (R01933, EC 1.2.1.-). Catalysed by dihydrolipoyl dehydrogenase: Tbon_07715, lpdA.
Indole <=> L-Tryptophan. L-Serine + Indole <=> L-Tryptophan + H2O (R00674, EC 4.2.1.20). Catalysed by tryptophan synthase alpha chain: Tbon_02790; tryptophan synthase beta chain: trpB; tryptophan synthase beta chain: Tbon_02870.
Propanoyl-CoA <=> (S)-Methylmalonyl-CoA. ATP + Propanoyl-CoA + HCO3- <=> ADP + Orthophosphate + (S)-Methylmalonyl-CoA (R01859, EC 6.4.1.3). Catalysed by acetyl-CoA/propionyl-CoA/long-chain acyl-CoA carboxylase, biotin carboxylase, biotin carboxyl carrier protein: Tbon_03395.
Prephenate <=> 3-(4-Hydroxyphenyl)pyruvate. Prephenate + NAD+ <=> 3-(4-Hydroxyphenyl)pyruvate + CO2 + NADH + H+ (R01728, EC 1.3.1.12). Catalysed by prephenate dehydrogenase: Tbon_00710.
Isocitrate <=> 2-Oxoglutarate. Isocitrate + NAD+ <=> 2-Oxoglutarate + CO2 + NADH + H+ (R00709, EC 1.1.1.41). Catalysed by isocitrate dehydrogenase (NAD+): Tbon_04880.
Isocitrate <=> Oxalosuccinate. Isocitrate + NADP+ <=> Oxalosuccinate + NADPH + H+ (R01899, EC 1.1.1.42). Catalysed by isocitrate dehydrogenase: Tbon_00670, Tbon_08500.
Oxalosuccinate <=> 2-Oxoglutarate. Oxalosuccinate <=> 2-Oxoglutarate + CO2 (R00268, EC 1.1.1.42). Catalysed by isocitrate dehydrogenase: Tbon_00670, Tbon_08500.
(S)-Malate <=> Fumarate. (S)-Malate <=> Fumarate + H2O (R01082, EC 4.2.1.2). Catalysed by fumarate hydratase subunit alpha: Tbon_12570; fumarate hydratase subunit beta: Tbon_12555; fumarate hydratase, class II: Tbon_12890.
alpha-D-Glucose 6-phosphate <=> beta-D-Glucose 6-phosphate (R02739, EC 5.3.1.9). Catalysed by glucose-6-phosphate isomerase: Tbon_01190; glucose/mannose-6-phosphate isomerase: Tbon_02755.
alpha-D-Glucose 6-phosphate <=> beta-D-Fructose 6-phosphate (R02740, EC 5.3.1.9). Catalysed by glucose-6-phosphate isomerase: Tbon_01190; glucose/mannose-6-phosphate isomerase: Tbon_02755.
alpha-D-Glucose 6-phosphate <=> D-Fructose 6-phosphate (R13199, EC 5.3.1.9). Catalysed by glucose-6-phosphate isomerase: Tbon_01190; glucose/mannose-6-phosphate isomerase: Tbon_02755.
D-Glucose 6-phosphate <=> D-Glucose. ATP + D-Glucose <=> ADP + D-Glucose 6-phosphate (R00299, EC 2.7.1.2). Catalysed by glucokinase: Tbon_02605.
D-Glucono-1,5-lactone <=> D-Gluconic acid. D-Glucono-1,5-lactone + H2O <=> D-Gluconic acid (R01519, EC 3.1.1.17). Catalysed by gluconolactonase: Tbon_01330.
D-Glucose 6-phosphate <=> D-Fructose 6-phosphate (R00771, EC 5.3.1.9). Catalysed by glucose-6-phosphate isomerase: Tbon_01190; glucose/mannose-6-phosphate isomerase: Tbon_02755.
D-Glucose 6-phosphate <=> 1D-myo-Inositol 3-phosphate (R07324, EC 5.5.1.4). Catalysed by myo-inositol-1-phosphate synthase: Tbon_07535.
1D-myo-Inositol 3-phosphate <=> myo-Inositol. 1D-myo-Inositol 3-phosphate + H2O <=> myo-Inositol + Orthophosphate (R01187, EC 3.1.3.25). Catalysed by myo-inositol-1(or 4)-monophosphatase: Tbon_05580, Tbon_11705, Tbon_13375.
Starch <=> D-Glucose 1-phosphate. Starch + Orthophosphate <=> Amylose + D-Glucose 1-phosphate (R02111, EC 2.4.1.1). Catalysed by glycogen phosphorylase: Tbon_10855; 4-alpha-glucanotransferase: malQ (Tbon_01185); 4-alpha-glucanotransferase: Tbon_10850.
Starch <=> Maltose + Dextrin. Starch <=> Dextrin + Maltose (R02112, EC 3.2.1.1). Catalysed by maltose alpha-D-glucosyltransferase / alpha-amylase: treS (Tbon_02995).
Maltodextrin <=> Maltose. Maltodextrin + H2O <=> Maltose (R11262, EC 3.2.1.1). Catalysed by maltose alpha-D-glucosyltransferase / alpha-amylase: treS.
Succinate <=> Succinyl-CoA. ATP + Succinate + CoA <=> ADP + Orthophosphate + Succinyl-CoA (R00405, EC 6.2.1.5). Catalysed by succinyl-CoA synthetase alpha subunit: sucD (Tbon_01300); succinyl-CoA synthetase beta subunit: sucC (Tbon_13070).
Succinate <=> Fumarate. Quinone + Succinate <=> Hydroquinone + Fumarate (R02164, EC 1.3.5.1). Catalysed by succinate dehydrogenase flavoprotein subunit: Tbon_10690; succinate dehydrogenase iron-sulfur subunit: Tbon_10685; succinate dehydrogenase cytochrome b subunit: Tbon_10695.
L-Threonine <=> Glycine. L-Threonine <=> Glycine + Acetaldehyde (R00751, EC 4.1.2.48). Catalysed by threonine aldolase: ltaE (Tbon_00605).
Aminofructose 6-phosphate <=> Iminoerythrose 4-phosphate. Aminofructose 6-phosphate + D-Ribose 5-phosphate <=> Iminoerythrose 4-phosphate + Sedoheptulose 7-phosphate (R06590, EC 2.2.1.1). Catalysed by transketolase: Tbon_09175, Tbon_09180.
AMP <=> ADP. ATP + AMP <=> 2 ADP (R00127, EC 2.7.4.3). Catalysed by adenylate kinase: Tbon_09495.
IMP <=> 1-(5'-Phosphoribosyl)-5-formamido-4-imidazolecarboxamide. IMP + H2O <=> 1-(5'-Phosphoribosyl)-5-formamido-4-imidazolecarboxamide (R01127, EC 3.5.4.10). Catalysed by phosphoribosylaminoimidazolecarboxamide formyltransferase / IMP cyclohydrolase: purH (Tbon_05490).
IMP <=> Xanthosine 5'-phosphate. IMP + NAD+ + H2O <=> Xanthosine 5'-phosphate + NADH + H+ (R01130, EC 1.1.1.205). Catalysed by IMP dehydrogenase: Tbon_12700.
Sulfate <=> Adenylyl sulfate. ATP + Sulfate <=> Diphosphate + Adenylyl sulfate (R00529, EC 2.7.7.4). Catalysed by sulfate adenylyltransferase subunit 1: Tbon_13465; sulfate adenylyltransferase subunit 2: cysD (Tbon_13470).
L-Asparagine <=> L-Aspartate. ATP + L-Aspartate + L-Glutamine + H2O <=> AMP + Diphosphate + L-Asparagine + L-Glutamate (R00578, EC 6.3.5.4). Catalysed by asparagine synthase (glutamine-hydrolysing): asnB (Tbon_03675).
Ethanol <=> Acetaldehyde. Ethanol + NAD+ <=> Acetaldehyde + NADH + H+ (R00754, EC 1.1.1.1). Catalysed by S-(hydroxymethyl)glutathione dehydrogenase / alcohol dehydrogenase: Tbon_05855, Tbon_10060; alcohol dehydrogenase, propanol-preferring: Tbon_12945.
5-Phosphoribosylamine <=> 5-Phospho-alpha-D-ribose 1-diphosphate. 5-Phosphoribosylamine + Diphosphate + L-Glutamate <=> L-Glutamine + 5-Phospho-alpha-D-ribose 1-diphosphate + H2O (R01072, EC 2.4.2.14). Catalysed by amidophosphoribosyltransferase: purF (Tbon_05945).
L-Leucine <=> 4-Methyl-2-oxopentanoate. L-Leucine + 2-Oxoglutarate <=> 4-Methyl-2-oxopentanoate + L-Glutamate (R01090, EC 2.6.1.42). Catalysed by branched-chain amino acid aminotransferase: Tbon_00525.
Butanoyl-CoA <=> Crotonoyl-CoA. Butanoyl-CoA + FAD <=> FADH2 + Crotonoyl-CoA (R01175, EC 1.3.8.7). Catalysed by acyl-CoA dehydrogenase: Tbon_01760, Tbon_02960, Tbon_09665, Tbon_13310.
beta-D-Glucose <=> beta-D-Glucose 6-phosphate. ATP + beta-D-Glucose <=> ADP + beta-D-Glucose 6-phosphate (R01600, EC 2.7.1.2). Catalysed by glucokinase: Tbon_02605.
Apo-[acyl-carrier protein] <=> Acyl-carrier protein. CoA + Apo-[acyl-carrier protein] <=> Adenosine 3',5'-bisphosphate + Acyl-carrier protein (R01625, EC 2.7.8.7). Catalysed by holo-[acyl-carrier protein] synthase: acpS (Tbon_10320).
alpha-D-Glucose <=> alpha-D-Glucose 6-phosphate. ATP + alpha-D-Glucose <=> ADP + alpha-D-Glucose 6-phosphate (R01786, EC 2.7.1.2). Catalysed by glucokinase: Tbon_02605.
N-Acetylornithine <=> N-Acetyl-L-glutamate 5-semialdehyde. N-Acetylornithine + 2-Oxoglutarate <=> N-Acetyl-L-glutamate 5-semialdehyde + L-Glutamate (R02283, EC 2.6.1.11). Catalysed by acetylornithine/N-succinyldiaminopimelate aminotransferase: Tbon_12970.
Prunasin <=> Mandelonitrile. Prunasin + H2O <=> Mandelonitrile + D-Glucose (R02558, EC 3.2.1.21). Catalysed by beta-glucosidase: Tbon_02590.
Prunasin <=> Amygdalin. Prunasin + D-Glucose <=> Amygdalin + H2O (R02985, EC 3.2.1.21). Catalysed by beta-glucosidase: Tbon_02590.
(S)-3-Hydroxybutanoyl-CoA <=> Crotonoyl-CoA. (S)-3-Hydroxybutanoyl-CoA <=> Crotonoyl-CoA + H2O (R03026, EC 4.2.1.150). Catalysed by short-chain-enoyl-CoA hydratase: Tbon_01580, Tbon_08125.
(S)-2-Methylbutanoyl-CoA <=> 2-Methylbut-2-enoyl-CoA. (S)-2-Methylbutanoyl-CoA + Acceptor <=> 2-Methylbut-2-enoyl-CoA + Reduced acceptor (R03172, EC 1.3.8.7). Catalysed by acyl-CoA dehydrogenase: Tbon_01760, Tbon_02960, Tbon_09665, Tbon_13310.
Links (S)-2-Methylbutanoyl-CoA and CoA. (S)-2-Methylbutanoyl-CoA + Enzyme N6-(dihydrolipoyl)lysine <=> CoA + [Dihydrolipoyllysine-residue (2-methylpropanoyl)transferase] S-(2-methylbutanoyl)dihydrolipoyllysine (R03174, EC 2.3.1.168). Catalysed by 2-oxoisovalerate dehydrogenase E2 component (dihydrolipoyl transacylase): Tbon_09315.
5-Phosphoribosylamine <=> 5'-Phosphoribosylglycinamide. ATP + 5-Phosphoribosylamine + Glycine <=> ADP + Orthophosphate + 5'-Phosphoribosylglycinamide (R04144, EC 6.3.4.13). Catalysed by phosphoribosylamine---glycine ligase: purD (Tbon_11485).
5'-Phosphoribosyl-N-formylglycinamide <=> 2-(Formamido)-N1-(5'-phosphoribosyl)acetamidine. ATP + 5'-Phosphoribosyl-N-formylglycinamide + L-Glutamine + H2O <=> ADP + Orthophosphate + 2-(Formamido)-N1-(5'-phosphoribosyl)acetamidine + L-Glutamate (R04463, EC 6.3.5.3). Catalysed by phosphoribosylformylglycinamidine synthase subunit PurS: purS (Tbon_11465); phosphoribosylformylglycinamidine synthase subunit PurQ / glutaminase: purQ; phosphoribosylformylglycinamidine synthase subunit PurL: purL (Tbon_07160).
2-(Formamido)-N1-(5'-phosphoribosyl)acetamidine <=> Aminoimidazole ribotide. ATP + 2-(Formamido)-N1-(5'-phosphoribosyl)acetamidine <=> ADP + Orthophosphate + Aminoimidazole ribotide (R04208, EC 6.3.3.1). Catalysed by phosphoribosylformylglycinamidine cyclo-ligase: Tbon_04910.
Aminoimidazole ribotide <=> 5-Carboxyamino-1-(5-phospho-D-ribosyl)imidazole. ATP + Aminoimidazole ribotide + HCO3- <=> ADP + Orthophosphate + 5-Carboxyamino-1-(5-phospho-D-ribosyl)imidazole (R07404, EC 6.3.4.18). Catalysed by 5-(carboxyamino)imidazole ribonucleotide synthase: purK (Tbon_04825).
5-Carboxyamino-1-(5-phospho-D-ribosyl)imidazole <=> 1-(5-Phospho-D-ribosyl)-5-amino-4-imidazolecarboxylate (R07405, EC 5.4.99.18). Catalysed by 5-(carboxyamino)imidazole ribonucleotide mutase: purE (Tbon_04820).
1-(5-Phospho-D-ribosyl)-5-amino-4-imidazolecarboxylate <=> 1-(5'-Phosphoribosyl)-5-amino-4-(N-succinocarboxamide)-imidazole. ATP + 1-(5-Phospho-D-ribosyl)-5-amino-4-imidazolecarboxylate + L-Aspartate <=> ADP + Orthophosphate + 1-(5'-Phosphoribosyl)-5-amino-4-(N-succinocarboxamide)-imidazole (R04591, EC 6.3.2.6). Catalysed by phosphoribosylaminoimidazole-succinocarboxamide synthase: Tbon_11470.
1-(5'-Phosphoribosyl)-5-amino-4-(N-succinocarboxamide)-imidazole <=> 1-(5'-Phosphoribosyl)-5-amino-4-imidazolecarboxamide. 1-(5'-Phosphoribosyl)-5-amino-4-(N-succinocarboxamide)-imidazole <=> Fumarate + 1-(5'-Phosphoribosyl)-5-amino-4-imidazolecarboxamide (R04559, EC 4.3.2.2). Catalysed by adenylosuccinate lyase: Tbon_11480.
1-(5'-Phosphoribosyl)-5-amino-4-imidazolecarboxamide <=> 1-(5'-Phosphoribosyl)-5-formamido-4-imidazolecarboxamide. 10-Formyltetrahydrofolate + 1-(5'-Phosphoribosyl)-5-amino-4-imidazolecarboxamide <=> Tetrahydrofolate + 1-(5'-Phosphoribosyl)-5-formamido-4-imidazolecarboxamide (R04560, EC 2.1.2.3). Catalysed by phosphoribosylaminoimidazolecarboxamide formyltransferase / IMP cyclohydrolase: purH.
2-Octaprenyl-6-methoxy-1,4-benzoquinone <=> 2-Octaprenyl-3-methyl-6-methoxy-1,4-benzoquinone. 2-Octaprenyl-6-methoxy-1,4-benzoquinone + S-Adenosyl-L-methionine <=> 2-Octaprenyl-3-methyl-6-methoxy-1,4-benzoquinone + S-Adenosyl-L-homocysteine (R04990). Catalysed by demethylmenaquinone methyltransferase / 2-methoxy-6-polyprenyl-1,4-benzoquinol methylase: Tbon_07090.
Very-long-chain acyl-CoA <=> Very-long-chain alpha-carboxyacyl-CoA. ATP + Very-long-chain acyl-CoA + HCO3- <=> ADP + Orthophosphate + Very-long-chain alpha-carboxyacyl-CoA (R13256, EC 6.4.1.-). Catalysed by acetyl-CoA/propionyl-CoA/long-chain acyl-CoA carboxylase, biotin carboxylase, biotin carboxyl carrier protein: Tbon_03395.
UDP-glucose <=> D-Glucose 1-phosphate. UTP + D-Glucose 1-phosphate <=> Diphosphate + UDP-glucose (R00289, EC 2.7.7.9). Catalysed by UTP--glucose-1-phosphate uridylyltransferase: Tbon_10600.
Sucrose <=> D-Fructose. Sucrose + H2O <=> D-Fructose + D-Glucose (R00801, EC 3.2.1.20). Catalysed by alpha-glucosidase: Tbon_12990.
UDP-glucose <=> alpha,alpha'-Trehalose 6-phosphate. UDP-glucose + alpha-D-Glucose 6-phosphate <=> UDP + alpha,alpha'-Trehalose 6-phosphate (R02737, EC 2.4.1.15). Catalysed by trehalose 6-phosphate synthase: Tbon_08360.
alpha,alpha'-Trehalose 6-phosphate <=> alpha,alpha-Trehalose. alpha,alpha'-Trehalose 6-phosphate + H2O <=> alpha,alpha-Trehalose + Orthophosphate (R02778, EC 3.1.3.12). Catalysed by trehalose 6-phosphate phosphatase: otsB (Tbon_08355).
(S)-3-Methyl-2-oxopentanoic acid + Enzyme N6-(lipoyl)lysine <=> [Dihydrolipoyllysine-residue (2-methylpropanoyl)transferase] S-(2-methylbutanoyl)dihydrolipoyllysine + CO2 (R04225, EC 1.2.4.4). Catalysed by 2-oxoisovalerate dehydrogenase E1 component subunit alpha: Tbon_09325; 2-oxoisovalerate dehydrogenase E1 component subunit beta: Tbon_09320.
Prephytoene diphosphate <=> all-trans-Phytoene + Diphosphate (R07270, EC 2.5.1.32). Catalysed by 15-cis-phytoene synthase: Tbon_10820.
Enzyme N6-(dihydrolipoyl)lysine + NAD+ <=> Enzyme N6-(lipoyl)lysine + NADH + H+ (R07618, EC 1.8.1.4). Catalysed by dihydrolipoyl dehydrogenase: Tbon_07715, lpdA.

## Other genes on the map
Tbon_06435: pyruvate, phosphate dikinase [K01006; EC 2.7.9.1]
plsX (Tbon_03850): phosphate acyltransferase PlsX [K03621; EC 2.3.1.274]

## Modules complete in this genome
Lysine biosynthesis, DAP aminotransferase pathway, aspartate => lysine (M00527)
Valine/isoleucine biosynthesis, pyruvate => valine / 2-oxobutanoate => isoleucine (M00019)
Cysteine biosynthesis, serine => cysteine (M00021)
Shikimate pathway, phosphoenolpyruvate + erythrose-4P => chorismate (M00022)
Riboflavin biosynthesis, plants and bacteria, GTP => riboflavin/FMN/FAD (M00125)
Histidine biosynthesis, PRPP => histidine (M00026)
Pantothenate biosynthesis, valine/L-aspartate => pantothenate (M00119)
Threonine biosynthesis, aspartate => homoserine => threonine (M00018)
Lycopene biosynthesis, geranylgeranyl-PP => lycopene (M00097)
Leucine biosynthesis, 2-oxoisovalerate => 2-oxoisocaproate (M00432)
dTDP-L-Rha biosynthesis, Glc-1P => dTDP-L-Rha (M00793)

## Related pathways
Glycolysis / Gluconeogenesis; Citrate cycle (TCA cycle); Pentose phosphate pathway; Ascorbate and aldarate metabolism; Mycolic acid biosynthesis; Ubiquinone and other terpenoid-quinone biosynthesis; Arginine biosynthesis; Purine metabolism; Alanine, aspartate and glutamate metabolism; Glycine, serine and threonine metabolism; Monobactam biosynthesis; Cysteine and methionine metabolism; Valine, leucine and isoleucine degradation; Valine, leucine and isoleucine biosynthesis; Lysine biosynthesis; Carbapenem biosynthesis; Histidine metabolism; Tryptophan metabolism; Phenylalanine, tyrosine and tryptophan biosynthesis; Novobiocin biosynthesis; Phenazine biosynthesis; Cyanoamino acid metabolism; Starch and sucrose metabolism; Streptomycin biosynthesis; Polyketide sugar unit biosynthesis; Acarbose and validamycin biosynthesis; Glycerophospholipid metabolism; alpha-Linolenic acid metabolism; Glyoxylate and dicarboxylate metabolism; Butanoate metabolism; Riboflavin metabolism; Pantothenate and CoA biosynthesis; Porphyrin metabolism; Terpenoid backbone biosynthesis; Carotenoid biosynthesis; Biosynthesis of various plant secondary metabolites; Biosynthesis of vancomycin group antibiotics; Biosynthesis of enediyne antibiotics
